One subsystem of 1114_or_mb1_mdr_rdr_dp_mb2_lib_bz_fix (JorgeAEP/JorgeEspejel_MasterThesis), a genome-scale metabolic model of an organism or community that the file does not name: 10 reactions and 13 genes.
The model file names no subsystems; reactions are grouped by the subsystem or pathway that their identifiers have in BiGG, VMH, KEGG or MetaCyc, so a group may be only a fragment of its pathway.

- 3-Sulfino-L-alanine + 2-Oxoglutarate ⇌ 3-Sulfinopyruvate + L-Glutamate in the cytosol. 3-sulfino-alanine transaminase (irreversible) (EC 2.6.1.1), no gene assigned.
- Cys Gly + H2O → L-Cysteine + Glycine in the cytosol. Alanyl aminopeptidase (cys-gly) (EC 3.4.11.1, 3.4.11.2, 3.4.11.23, 3.4.13.-, 3.4.13.18), encoded by OCMEHE_01583 or OCMEHE_02181 or OCMEHE_02580 or (OCMEHE_01421 and OCMEHE_01600 and OCMEHE_02013 and OCMEHE_02561).
- 2-Oxoglutarate + L-Cysteine → L-Glutamate + Mercaptopyruvate in the cytosol. Cysteine transaminase (EC 2.6.1.1, 2.6.1.3), encoded by OCMEHE_00592.
- Hydrogen cyanide + Mercaptopyruvate → H+ + Pyruvate + Thiocyanate in the cytosol. 3-mercaptopyruvate sulfurtransferase (EC 2.8.1.2), encoded by OCMEHE_00342.
- 3-Sulfino-L-alanine + 2-Oxoglutarate → L-Glutamate + 3-Sulfinopyruvate in the cytosol. ASPA2, encoded by OCMEHE_00592.
- Acetyl-CoA + L-Serine ⇌ O-Acetyl-L-serine + Coenzyme A in the cytosol. Serine O-acetyltransferase (EC 2.3.1.30), encoded by OCMEHE_00877 or OCMEHE_01649.
- O-Acetyl-L-serine + Reduced thioredoxin + Thiosulfate → Acetate + L-Cysteine + H+ + Sulfite + Oxidized thioredoxin in the cytosol. Cysteine synthase  Thiosulfate (EC 2.5.1.47, 2.5.1.49, 4.2.99.8), encoded by OCMEHE_00878.
- O-Acetyl-L-serine + Hydrogen sulfide → Acetate + L-Cysteine + H+ in the cytosol. Cysteine synthase (EC 2.5.1.47, 2.5.1.65), encoded by OCMEHE_00339 or OCMEHE_00878.
- O-Acetyl-L-serine + Thiosulfate → Acetate + S-Sulfo-L-cysteine in the cytosol. O-acetyl-L-serine sulfhydrylase (EC 2.5.1.47), encoded by OCMEHE_00878.
- 2 Reduced glutathione + S-Sulfo-L-cysteine → L-Cysteine + Oxidized glutathione + H+ + Sulfite in the cytosol. S-sulfo-L-cysteine sulfite lyase, no gene assigned.

Subsystem: Cysteine Metabolism